One subsystem of Lactobacillus rhamnosus strain 784_LRHA (Tjmoutinho/Lactobacillus), a genome-scale metabolic model of Lacticaseibacillus rhamnosus: 3 reactions and 3 genes.
The model file names no subsystems; reactions are grouped by the subsystem or pathway that their identifiers have in BiGG, VMH, KEGG or MetaCyc, so a group may be only a fragment of its pathway.

1. galactarate hydro-lyase (5-dehydro-4-deoxy-D-glucarate-forming), EC 4.2.1.42
   D-Mucic acid -> H2O + 5-Dehydro-4-deoxy-D-glucarate  (cytosol)
   Genes: 47715__SBML_DOTpSBML_DOT__peg_._2015

2. L-ascorbate 6-phosphate lactonase, EC 3.1.1.-
   H2O + L-Ascorbate 6-phosphate -> 3-keto-L-gulonate-6-phosphate  (cytosol)
   Genes: 47715__SBML_DOTpSBML_DOT__peg_._812

3. rxn07493, EC 2.7.7.-, 2.7.7.69
   Phosphate + H+ + GDP-L-galactose <-> GDP + L-Galactose 1-phosphate  (cytosol)
   Genes: 47715__SBML_DOTpSBML_DOT__peg_._570

Genes: 47715__SBML_DOTpSBML_DOT__peg_._2015, 47715__SBML_DOTpSBML_DOT__peg_._812, 47715__SBML_DOTpSBML_DOT__peg_._570

Subsystem: Ascorbate and aldarate metabolism